A KEGG organism pathway
Organism: Enterobacter sp. Crenshaw (Prokaryotes > Bacteria > Enterobacteria > Enterobacter)
Projected from a reference pathway through KEGG orthologs, so not all of it need apply to this organism.
Only part of this genome's gene assignments is listed here.

Reactions:
Crotonoyl-CoA => (S)-3-Hydroxybutanoyl-CoA. (S)-3-Hydroxybutanoyl-CoA <=> Crotonoyl-CoA + H2O (R03026, EC 4.2.1.17). Catalysed by 3-hydroxyacyl-CoA dehydrogenase / enoyl-CoA hydratase / 3-hydroxybutyryl-CoA epimerase: fadJ (NWV12_15595); 3-hydroxyacyl-CoA dehydrogenase / enoyl-CoA hydratase / 3-hydroxybutyryl-CoA epimerase / enoyl-CoA isomerase: fadB (NWV12_20970).
(S)-3-Hydroxybutanoyl-CoA <=> Acetoacetyl-CoA. (S)-3-Hydroxybutanoyl-CoA + NAD+ <=> Acetoacetyl-CoA + NADH + H+ (R01975, EC 1.1.1.35). Catalysed by 3-hydroxyacyl-CoA dehydrogenase / enoyl-CoA hydratase / 3-hydroxybutyryl-CoA epimerase: fadJ; 3-hydroxyacyl-CoA dehydrogenase / enoyl-CoA hydratase / 3-hydroxybutyryl-CoA epimerase / enoyl-CoA isomerase: fadB.
[Dihydrolipoyllysine-residue succinyltransferase] S-glutaryldihydrolipoyllysine => Glutaryl-CoA. Glutaryl-CoA + Enzyme N6-(dihydrolipoyl)lysine <=> CoA + [Dihydrolipoyllysine-residue succinyltransferase] S-glutaryldihydrolipoyllysine (R02571, EC 2.3.1.61). Catalysed by 2-oxoglutarate dehydrogenase E2 component (dihydrolipoamide succinyltransferase): odhB (NWV12_06090).
Enzyme N6-(dihydrolipoyl)lysine => Enzyme N6-(lipoyl)lysine. Enzyme N6-(dihydrolipoyl)lysine + NAD+ <=> Enzyme N6-(lipoyl)lysine + NADH + H+ (R07618, EC 1.8.1.4). Catalysed by dihydrolipoyl dehydrogenase: lpdA (NWV12_03550).
Cadaverine => 5-Aminopentanal. Cadaverine + 2-Oxoglutarate <=> 5-Aminopentanal + L-Glutamate (R12214, EC 2.6.1.82). Catalysed by putrescine aminotransferase: ygjG (NWV12_19070).
5-Aminopentanal => 5-Aminopentanoate. 5-Aminopentanal + NAD+ + H2O <=> 5-Aminopentanoate + NADH + H+ (R12215, EC 1.2.1.19). Catalysed by aminobutyraldehyde dehydrogenase: patD (NWV12_11880).

This pathway is Lysine degradation - Enterobacter sp. Crenshaw.
KEGG pathway entc00310
Class: Metabolism > Amino acid metabolism
